# Metabolic pathways - Ruania alkalisoli (part 7 of 7)
KEGG pathway halt01100
Organism: Ruania alkalisoli (Prokaryotes > Bacteria > Actinomycetota > Ruania)
The steps and any description are KEGG's general ones. This genome's genes are matched to them by orthology.

## Further reactions
N-Acetyl-D-glucosamine 6-phosphate <=> N-Acetylmuramic acid 6-phosphate. (R)-Lactate + N-Acetyl-D-glucosamine 6-phosphate <=> N-Acetylmuramic acid 6-phosphate + H2O (R08555, EC 4.2.1.126). Catalysed by N-acetylmuramic acid 6-phosphate etherase: murQ (IM660_06915), IM660_17275.
Lactosylceramide <=> Globotriaosylceramide. H2O + Globotriaosylceramide <=> D-Galactose + Lactosylceramide (R05961, EC 3.2.1.22). Catalysed by alpha-galactosidase: melA; alpha-galactosidase: IM660_12630, IM660_13020.
Globotriaosylceramide <=> Globoside. H2O + Globoside <=> N-Acetyl-D-galactosamine + Globotriaosylceramide (R05963, EC 3.2.1.52). Catalysed by hexosaminidase: IM660_04685, IM660_18270.
GM3 <=> GM2. GM2 + H2O <=> GM3 + N-Acetyl-D-galactosamine (R06004, EC 3.2.1.52). Catalysed by hexosaminidase: IM660_04685, IM660_18270.
4-Deoxy-L-threo-hex-4-enopyranuronate <=> 5-Dehydro-4-deoxy-D-glucuronate (R13196, EC 4.2.99.25). Catalysed by unsaturated pyranuronate lyase: IM660_06960.
CDP-diacylglycerol <=> Phosphatidylglycerophosphate. CDP-diacylglycerol + sn-Glycerol 3-phosphate <=> CMP + Phosphatidylglycerophosphate (R01801, EC 2.7.8.5). Catalysed by CDP-diacylglycerol---glycerol-3-phosphate 3-phosphatidyltransferase: pgsA (IM660_07680).
CDP-diacylglycerol + Phosphatidylglycerol <=> Cardiolipin. Phosphatidylglycerol + CDP-diacylglycerol <=> Cardiolipin + CMP (R02030, EC 2.7.8.41). Catalysed by cardiolipin synthase (CMP-forming): IM660_09480.
Cardiolipin <=> Phosphatidylglycerol. 2 Phosphatidylglycerol <=> Cardiolipin + Glycerol (R07390, EC 2.7.8.-). Catalysed by cardiolipin synthase A/B: IM660_07175.
D-Glucose 6-phosphate <=> D-Glucose. ATP + D-Glucose <=> ADP + D-Glucose 6-phosphate (R00299, EC 2.7.1.2). Catalysed by glucokinase: IM660_04240, IM660_08565, IM660_19465.
D-Glucose 6-phosphate <=> D-Fructose 6-phosphate (R00771, EC 5.3.1.9). Catalysed by glucose-6-phosphate isomerase: pgi.
D-Glucose 6-phosphate <=> 1D-myo-Inositol 3-phosphate (R07324, EC 5.5.1.4). Catalysed by myo-inositol-1-phosphate synthase: IM660_19545.
Lactosylceramide <=> Glucosylceramide. Lactosylceramide + H2O <=> Glucosylceramide + D-Galactose (R03355, EC 3.2.1.23). Catalysed by beta-galactosidase: IM660_14930, IM660_18365.
Lactosylceramide sulfate <=> Gangliotriaosylceramide-II3 sulfate. Gangliotriaosylceramide-II3 sulfate + H2O <=> Lactosylceramide sulfate + N-Acetyl-D-galactosamine (R12963, EC 3.2.1.52). Catalysed by hexosaminidase: IM660_04685, IM660_18270.
Glutathione <=> Cys-Gly. Glutathione + H2O <=> Cys-Gly + L-Glutamate (R00494, EC 3.4.19.13). Catalysed by gamma-glutamyltranspeptidase / glutathione hydrolase: IM660_01275.
Cys-Gly <=> Glycine + L-Cysteine. Cys-Gly + H2O <=> L-Cysteine + Glycine (R00899, EC 3.4.11.1, 3.4.11.2). Catalysed by leucyl aminopeptidase: IM660_05675, IM660_10550; aminopeptidase N: pepN (IM660_05240).
Glutathione <=> (5-L-Glutamyl)-L-amino acid. Glutathione + L-Amino acid <=> Cys-Gly + (5-L-Glutamyl)-L-amino acid (R01262, EC 2.3.2.2). Catalysed by gamma-glutamyltranspeptidase / glutathione hydrolase: IM660_01275.
R-S-Glutathione <=> R-S-Cysteinylglycine. R-S-Glutathione + H2O <=> R-S-Cysteinylglycine + L-Glutamate (R03916, EC 2.3.2.2). Catalysed by gamma-glutamyltranspeptidase / glutathione hydrolase: IM660_01275.
R-S-Cysteinylglycine <=> S-Substituted L-cysteine. R-S-Cysteinylglycine + H2O <=> S-Substituted L-cysteine + Glycine (R04951, EC 3.4.11.1, 3.4.11.2). Catalysed by leucyl aminopeptidase: IM660_05675, IM660_10550; aminopeptidase N: pepN.
L-Fucose <=> L-Fucono-1,5-lactone. L-Fucose + NAD+ <=> L-Fucono-1,5-lactone + NADH + H+ (R08926, EC 1.1.1.122). Catalysed by D-threo-aldose 1-dehydrogenase: IM660_02065, IM660_07610, IM660_18140.
L-Fucono-1,5-lactone <=> L-Fuconate. L-Fucono-1,5-lactone + H2O <=> L-Fuconate (R10689, EC 3.1.1.120). Catalysed by L-fucono-1,5-lactonase: IM660_18090, IM660_18525.
Peptide <=> L-Proline. Peptide + H2O <=> L-Proline + Peptide (R00135, EC 3.4.11.5). Catalysed by proline iminopeptidase: IM660_19305.
4-Carboxy-4-hydroxy-2-oxoadipate <=> Oxaloacetate. 4-Carboxy-4-hydroxy-2-oxoadipate <=> Oxaloacetate + Pyruvate (R00350, EC 4.1.3.17). Catalysed by 4-hydroxy-4-methyl-2-oxoglutarate aldolase: IM660_00485, IM660_05955.
4-Hydroxy-2-oxoglutarate <=> Glyoxylate. 4-Hydroxy-2-oxoglutarate <=> Pyruvate + Glyoxylate (R00470, EC 4.1.3.42). Catalysed by 2-dehydro-3-deoxyphosphogluconate aldolase / (4S)-4-hydroxy-2-oxoglutarate aldolase: eda.
ITP <=> IMP. ITP + H2O <=> IMP + Diphosphate (R00720, EC 3.6.1.66). Catalysed by XTP/dITP diphosphohydrolase: rdgB.
ITP <=> IDP. ATP + IDP <=> ADP + ITP (R00722, EC 2.7.4.6). Catalysed by nucleoside-diphosphate kinase: ndk.
Ethanol <=> Acetaldehyde. Ethanol + NAD+ <=> Acetaldehyde + NADH + H+ (R00754, EC 1.1.1.1). Catalysed by alcohol dehydrogenase, propanol-preferring: IM660_00140.
Mannitol <=> D-Fructose. Mannitol + NAD+ <=> D-Fructose + NADH + H+ (R00868, EC 1.1.1.67). Catalysed by mannitol 2-dehydrogenase: IM660_06500.
D-Sorbitol <=> D-Fructose. D-Sorbitol + NAD+ <=> D-Fructose + NADH + H+ (R00875, EC 1.1.1.14). Catalysed by L-iditol 2-dehydrogenase: IM660_00530, IM660_12105, IM660_15800, IM660_19555.
Dolichyl phosphate D-mannose <=> GDP-mannose + Dolichyl phosphate. GDP-mannose + Dolichyl phosphate <=> GDP + Dolichyl phosphate D-mannose (R01009, EC 2.4.1.83). Catalysed by dolichol-phosphate mannosyltransferase: IM660_09675.
D-Ribose <=> D-Ribose 5-phosphate. ATP + D-Ribose <=> ADP + D-Ribose 5-phosphate (R01051, EC 2.7.1.15). Catalysed by ribokinase: IM660_02470.
O-Acetyl-L-homoserine <=> L-Homocysteine. O-Acetyl-L-homoserine + Hydrogen sulfide <=> L-Homocysteine + Acetate (R01287, EC 2.5.1.49). Catalysed by O-acetylhomoserine (thiol)-lyase: IM660_03595.
5-Methylcytosine <=> Thymine. 5-Methylcytosine + H2O <=> Thymine + Ammonia (R01411, EC 3.5.4.1). Catalysed by cytosine/creatinine deaminase: IM660_02760; cytosine/creatinine deaminase: IM660_16805.
1,4-beta-D-Xylan <=> D-Xylose. D-Xylose + 1,4-beta-D-Xylan <=> 1,4-beta-D-Xylan + H2O (R01433, EC 3.2.1.37). Catalysed by xylan 1,4-beta-xylosidase: IM660_00225.
D-Xylose <=> D-Xylulose (R01432, EC 5.3.1.5). Catalysed by xylose isomerase: IM660_15875, IM660_17690.
D-Xylose <=> Xylitol. Xylitol + Oxygen <=> D-Xylose + Hydrogen peroxide (R07152, EC 1.1.3.41). Catalysed by alditol oxidase: IM660_05855.
Cob(I)alamin <=> Cobamide coenzyme. ATP + Cob(I)alamin <=> Triphosphate + Cobamide coenzyme (R01492, EC 2.5.1.17). Catalysed by cob(I)alamin adenosyltransferase: IM660_13095; cob(I)alamin adenosyltransferase: IM660_09305.
Deoxycytidine <=> dCMP. dCMP + H2O <=> Deoxycytidine + Orthophosphate (R01664, EC 3.1.3.5). Catalysed by 5'-nucleotidase: IM660_16650; 5'-nucleotidase: IM660_16925; 5'/3'-nucleotidase: IM660_16525.
Pyridoxal <=> Pyridoxamine. Pyridoxamine + H2O + Oxygen <=> Pyridoxal + Ammonia + Hydrogen peroxide (R01710, EC 1.4.3.5). Catalysed by pyridoxamine 5'-phosphate oxidase: IM660_02745, IM660_17085.
Pyridoxal <=> Pyridoxine. Pyridoxine + Oxygen <=> Pyridoxal + Hydrogen peroxide (R01711, EC 1.4.3.5). Catalysed by pyridoxamine 5'-phosphate oxidase: IM660_02745, IM660_17085.
(R)-S-Lactoylglutathione <=> (R)-Lactate. (R)-S-Lactoylglutathione + H2O <=> Glutathione + (R)-Lactate (R01736, EC 3.1.2.6). Catalysed by hydroxyacylglutathione hydrolase: IM660_15775.
O-Acetyl-L-homoserine <=> L-Homoserine. Acetyl-CoA + L-Homoserine <=> CoA + O-Acetyl-L-homoserine (R01776, EC 2.3.1.31). Catalysed by homoserine O-acetyltransferase/O-succinyltransferase: IM660_03590.
O-Acetyl-L-homoserine <=> L-Homocysteine. O-Acetyl-L-homoserine + Thiosulfate + Thioredoxin + H+ <=> L-Homocysteine + Sulfite + Thioredoxin disulfide + Acetate (R02026). Catalysed by cystathionine gamma-synthase: IM660_12405; O-acetylhomoserine (thiol)-lyase: IM660_03595.
Imidazole-4-acetaldehyde <=> Imidazole-4-acetate. Imidazole-4-acetaldehyde + NAD+ + H2O <=> Imidazole-4-acetate + NADH + H+ (R04065, EC 1.2.1.3). Catalysed by aldehyde dehydrogenase (NAD+): IM660_05595.
Nicotinamide-beta-riboside <=> Nicotinamide. Nicotinamide-beta-riboside + Orthophosphate <=> Nicotinamide + alpha-D-Ribose 1-phosphate (R02294, EC 2.4.2.1). Catalysed by purine-nucleoside phosphorylase: IM660_05645.
Nicotinamide-beta-riboside <=> Nicotinamide D-ribonucleotide. Nicotinamide D-ribonucleotide + H2O <=> Nicotinamide-beta-riboside + Orthophosphate (R02323, EC 3.1.3.5). Catalysed by 5'-nucleotidase: IM660_16650; 5'-nucleotidase: IM660_16925; 5'/3'-nucleotidase: IM660_16525.
Nicotinamide D-ribonucleotide <=> NAD+. NAD+ + H2O <=> AMP + Nicotinamide D-ribonucleotide (R00103, EC 3.6.1.22). Catalysed by NAD+ diphosphatase: nudC.
Nicotinamide D-ribonucleotide <=> NAD+. ATP + Nicotinamide D-ribonucleotide <=> Diphosphate + NAD+ (R00137, EC 2.7.7.18). Catalysed by nicotinate-nucleotide adenylyltransferase: IM660_12175.
Nicotinamide D-ribonucleotide <=> Nicotinate D-ribonucleotide. Nicotinamide D-ribonucleotide + H2O <=> Nicotinate D-ribonucleotide + Ammonia (R02322, EC 3.5.1.42). Catalysed by nicotinamide-nucleotide amidase: IM660_07685.
L-Rhamnose <=> L-Rhamnulose (R02437, EC 5.3.1.14). Catalysed by L-rhamnose isomerase / sugar isomerase: rhaI (IM660_16090).
L-Rhamnulose <=> L-Rhamnulose 1-phosphate. ATP + L-Rhamnulose <=> ADP + L-Rhamnulose 1-phosphate (R03014, EC 2.7.1.5). Catalysed by rhamnulokinase: IM660_16080.
2-Dehydro-3-deoxy-L-rhamnonate <=> 2,4-Diketo-3-deoxy-L-fuconate. 2-Dehydro-3-deoxy-L-rhamnonate + NAD+ <=> 2,4-Diketo-3-deoxy-L-fuconate + NADH + H+ (R11339, EC 1.1.1.401). Catalysed by 2-dehydro-3-deoxy-L-rhamnonate dehydrogenase (NAD+): IM660_05995.
2,4-Diketo-3-deoxy-L-fuconate <=> (S)-Lactate. 2,4-Diketo-3-deoxy-L-fuconate + H2O <=> (S)-Lactate + Pyruvate (R10691, EC 3.7.1.26). Catalysed by 2,4-didehydro-3-deoxy-L-rhamnonate hydrolase: IM660_02075, IM660_05970.
Deoxycytidine <=> Deoxyuridine. Deoxycytidine + H2O <=> Deoxyuridine + Ammonia (R02485, EC 3.5.4.5). Catalysed by cytidine deaminase: IM660_05540.
Deoxyuridine <=> dUMP. ATP + Deoxyuridine <=> ADP + dUMP (R02099, EC 2.7.1.21). Catalysed by thymidine kinase: IM660_13520.
Deoxyuridine <=> dUMP. dUMP + H2O <=> Deoxyuridine + Orthophosphate (R02102, EC 3.1.3.5). Catalysed by 5'-nucleotidase: IM660_16650; 5'-nucleotidase: IM660_16925; 5'/3'-nucleotidase: IM660_16525.
Deoxyuridine <=> Uracil. Deoxyuridine + Orthophosphate <=> Uracil + 2-Deoxy-D-ribose 1-phosphate (R02484, EC 2.4.2.4, 2.4.2.1). Catalysed by thymidine phosphorylase: IM660_05545; purine-nucleoside phosphorylase: IM660_05645.
beta-D-Fructose 6-phosphate <=> alpha-D-Glucose 6-phosphate. alpha-D-Glucose 6-phosphate <=> beta-D-Fructose 6-phosphate (R02740, EC 5.3.1.9). Catalysed by glucose-6-phosphate isomerase: pgi.
2-Deoxy-D-ribose 5-phosphate <=> D-Glyceraldehyde 3-phosphate. 2-Deoxy-D-ribose 5-phosphate <=> D-Glyceraldehyde 3-phosphate + Acetaldehyde (R01066, EC 4.1.2.4). Catalysed by deoxyribose-phosphate aldolase: deoC (IM660_05600).
2-Deoxy-D-ribose 5-phosphate <=> Deoxyribose. 2-Deoxy-D-ribose 5-phosphate + ADP <=> Deoxyribose + ATP (R02750, EC 2.7.1.15). Catalysed by ribokinase: IM660_02470.
3-Oxoacyl-[acyl-carrier protein] <=> (3R)-3-Hydroxyacyl-[acyl-carrier protein]. (3R)-3-Hydroxyacyl-[acyl-carrier protein] + NADP+ <=> 3-Oxoacyl-[acyl-carrier protein] + NADPH + H+ (R02767, EC 1.1.1.100). Catalysed by 3-oxoacyl-[acyl-carrier protein] reductase: IM660_15770, IM660_16765.
UDP-N-acetylmuramoyl-L-alanine <=> UDP-N-acetylmuramoyl-L-alanyl-D-glutamate. ATP + UDP-N-acetylmuramoyl-L-alanine + D-Glutamate <=> ADP + Orthophosphate + UDP-N-acetylmuramoyl-L-alanyl-D-glutamate (R02783, EC 6.3.2.9). Catalysed by UDP-N-acetylmuramoylalanine--D-glutamate ligase: IM660_07920.
UDP-N-acetylmuramoyl-L-alanyl-gamma-D-glutamyl-L-lysine <=> UDPMurNAc(oyl-L-Ala-D-gamma-Glu-L-Lys-D-Ala-D-Ala). ATP + UDP-N-acetylmuramoyl-L-alanyl-gamma-D-glutamyl-L-lysine + D-Alanyl-D-alanine <=> ADP + Orthophosphate + UDPMurNAc(oyl-L-Ala-D-gamma-Glu-L-Lys-D-Ala-D-Ala) (R04573, EC 6.3.2.10). Catalysed by UDP-N-acetylmuramoyl-tripeptide--D-alanyl-D-alanine ligase: IM660_07910.
UDPMurNAc(oyl-L-Ala-D-gamma-Glu-L-Lys-D-Ala-D-Ala) <=> MurAc(oyl-L-Ala-D-gamma-Glu-L-Lys-D-Ala-D-Ala)-diphospho-undecaprenol. UDPMurNAc(oyl-L-Ala-D-gamma-Glu-L-Lys-D-Ala-D-Ala) + di-trans,poly-cis-Undecaprenyl phosphate <=> UMP + MurAc(oyl-L-Ala-D-gamma-Glu-L-Lys-D-Ala-D-Ala)-diphospho-undecaprenol (R05629, EC 2.7.8.13). Catalysed by phospho-N-acetylmuramoyl-pentapeptide-transferase: IM660_07915.
MurAc(oyl-L-Ala-D-gamma-Glu-L-Lys-D-Ala-D-Ala)-diphospho-undecaprenol <=> Undecaprenyl-diphospho-N-acetylmuramoyl-(N-acetylglucosamine)-L-alanyl-gamma-D-glutamyl-L-lysyl-D-alanyl-D-alanine. MurAc(oyl-L-Ala-D-gamma-Glu-L-Lys-D-Ala-D-Ala)-diphospho-undecaprenol + UDP-N-acetyl-alpha-D-glucosamine <=> Undecaprenyl-diphospho-N-acetylmuramoyl-(N-acetylglucosamine)-L-alanyl-gamma-D-glutamyl-L-lysyl-D-alanyl-D-alanine + UDP (R05662, EC 2.4.1.227). Catalysed by UDP-N-acetylglucosamine--N-acetylmuramyl-(pentapeptide) pyrophosphoryl-undecaprenol N-acetylglucosamine transferase: murG.
XTP <=> Xanthosine 5'-phosphate. XTP + H2O <=> Xanthosine 5'-phosphate + Diphosphate (R02720, EC 3.6.1.66). Catalysed by XTP/dITP diphosphohydrolase: rdgB.
Pantetheine <=> Pantetheine 4'-phosphate. ATP + Pantetheine <=> ADP + Pantetheine 4'-phosphate (R02971, EC 2.7.1.33). Catalysed by type I pantothenate kinase: IM660_15045.
3-Mercaptolactate <=> Mercaptopyruvate. 3-Mercaptolactate + NAD+ <=> Mercaptopyruvate + NADH + H+ (R03104, EC 1.1.1.27). Catalysed by L-lactate dehydrogenase: IM660_07800.
UDP-N-acetylmuramoyl-L-alanine <=> UDP-N-acetylmuramate. ATP + UDP-N-acetylmuramate + L-Alanine <=> ADP + Orthophosphate + UDP-N-acetylmuramoyl-L-alanine (R03193, EC 6.3.2.8). Catalysed by UDP-N-acetylmuramate--alanine ligase: IM660_07935.
O-Acetyl-L-homoserine <=> L-Cystathionine. O-Acetyl-L-homoserine + L-Cysteine <=> L-Cystathionine + Acetate (R03217, EC 2.5.1.48). Catalysed by cystathionine gamma-synthase: IM660_12405.
4-Trimethylammoniobutanal <=> 4-Trimethylammoniobutanoate. 4-Trimethylammoniobutanal + NAD+ + H2O <=> 4-Trimethylammoniobutanoate + NADH + H+ (R03283, EC 1.2.1.3). Catalysed by aldehyde dehydrogenase (NAD+): IM660_05595.
3'-AMP <=> Adenosine. 3'-AMP + H2O <=> Adenosine + Orthophosphate (R01562, EC 3.1.3.6). Catalysed by 5'/3'-nucleotidase: IM660_16525.
3'-UMP <=> Uridine. 3'-UMP + H2O <=> Uridine + Orthophosphate (R01877, EC 3.1.3.6). Catalysed by 5'/3'-nucleotidase: IM660_16525.
Carbamate <=> Carbamoyl phosphate. ATP + Carbamate <=> ADP + Carbamoyl phosphate (R01395, EC 6.3.5.5). Catalysed by carbamoyl-phosphate synthase large subunit: carB; carbamoyl-phosphate synthase small subunit: carA.
D-Allose 6-phosphate <=> D-Allulose 6-phosphate (R09030, EC 5.3.1.6). Catalysed by ribose 5-phosphate isomerase B: IM660_02235, IM660_06990.
L-Selenocysteine <=> L-Alanine + Hydrogen selenide. L-Selenocysteine + Reduced acceptor <=> Hydrogen selenide + L-Alanine + Acceptor (R03599, EC 4.4.1.16). Catalysed by cysteine desulfurase / selenocysteine lyase: IM660_08410.
2-Dehydro-3-deoxy-L-fuconate <=> L-Fuconate. L-Fuconate <=> 2-Dehydro-3-deoxy-L-fuconate + H2O (R03688, EC 4.2.1.68). Catalysed by L-fuconate dehydratase: IM660_02080.
Phylloquinone <=> Phylloquinol. Phylloquinone + NADH + H+ <=> Phylloquinol + NAD+ (R03816, EC 1.6.5.2). Catalysed by NAD(P)H dehydrogenase (quinone): IM660_17195; NAD(P)H dehydrogenase (quinone): IM660_02320.
Glutaminyl-tRNA <=> L-Glutamyl-tRNA(Gln). Glutaminyl-tRNA + L-Glutamate + Orthophosphate + ADP <=> L-Glutamyl-tRNA(Gln) + L-Glutamine + ATP + H2O (R03905, EC 6.3.5.7). Catalysed by aspartyl-tRNA(Asn)/glutamyl-tRNA(Gln) amidotransferase subunit A: gatA (IM660_12975), IM660_14250; aspartyl-tRNA(Asn)/glutamyl-tRNA(Gln) amidotransferase subunit B: gatB (IM660_12970); aspartyl-tRNA(Asn)/glutamyl-tRNA(Gln) amidotransferase subunit C: gatC (IM660_12980).
3'-CMP <=> Cytidine. 3'-CMP + H2O <=> Cytidine + Orthophosphate (R02370, EC 3.1.3.6). Catalysed by 5'/3'-nucleotidase: IM660_16525.
Globoside <=> alpha-D-Galactosyl-(1->4)-beta-D-galactosyl-(1->4)-beta-D-glucosyl-(1<->1)-ceramide. alpha-D-Galactosyl-(1->4)-beta-D-galactosyl-(1->4)-beta-D-glucosyl-(1<->1)-ceramide + N-Acetyl-D-galactosamine <=> Globoside + H2O (R04184, EC 3.2.1.52). Catalysed by hexosaminidase: IM660_04685, IM660_18270.
alpha-D-Galactosyl-(1->4)-beta-D-galactosyl-(1->4)-beta-D-glucosyl-(1<->1)-ceramide <=> Lactosylceramide. alpha-D-Galactosyl-(1->4)-beta-D-galactosyl-(1->4)-beta-D-glucosyl-(1<->1)-ceramide + H2O <=> D-Galactose + Lactosylceramide (R03618, EC 3.2.1.22). Catalysed by alpha-galactosidase: melA; alpha-galactosidase: IM660_12630, IM660_13020.
2-Methylbut-2-enoyl-CoA <=> (S)-2-Methylbutanoyl-CoA. (S)-2-Methylbutanoyl-CoA + Acceptor <=> 2-Methylbut-2-enoyl-CoA + Reduced acceptor (R03172, EC 1.3.8.5). Catalysed by short-chain 2-methylacyl-CoA dehydrogenase: IM660_07235.
N-Acetyl-D-galactosaminyl-(N-acetylneuraminyl)-D-galactosyl-D-glucosylceramide <=> GM3. N-Acetyl-D-galactosaminyl-(N-acetylneuraminyl)-D-galactosyl-D-glucosylceramide + H2O <=> GM3 + N-Acetyl-D-galactosamine (R04586, EC 3.2.1.52). Catalysed by hexosaminidase: IM660_04685, IM660_18270.
Phenylpropanoate <=> cis-3-(Carboxy-ethyl)-3,5-cyclo-hexadiene-1,2-diol. Phenylpropanoate + Oxygen + NADH + H+ <=> cis-3-(Carboxy-ethyl)-3,5-cyclo-hexadiene-1,2-diol + NAD+ (R06782, EC 1.14.12.19). Catalysed by 3-phenylpropionate/trans-cinnamate dioxygenase ferredoxin reductase component: IM660_03520, IM660_05400; 3-phenylpropionate/trans-cinnamate dioxygenase ferredoxin component: IM660_08400.
5-Hydroxyindoleacetaldehyde <=> 5-Hydroxyindoleacetate. 5-Hydroxyindoleacetaldehyde + NAD+ + H2O <=> 5-Hydroxyindoleacetate + H+ + NADH (R04903, EC 1.2.1.3). Catalysed by aldehyde dehydrogenase (NAD+): IM660_05595.
L-Selenocysteine <=> L-Selenocystathionine. O-Phosphorylhomoserine + L-Selenocysteine <=> L-Selenocystathionine + Orthophosphate (R04944, EC 2.5.1.48). Catalysed by cystathionine gamma-synthase: IM660_12405.
L-Selenocystathionine <=> Selenohomocysteine. L-Selenocystathionine + H2O <=> Selenohomocysteine + Ammonia + Pyruvate (R04941, EC 4.4.1.13). Catalysed by cysteine-S-conjugate beta-lyase: IM660_13905.
Selenohomocysteine <=> L-Selenomethionine. Selenohomocysteine + 5-Methyltetrahydropteroyltri-L-glutamate <=> L-Selenomethionine + Tetrahydropteroyltri-L-glutamate (R09365, EC 2.1.1.13, 2.1.1.14). Catalysed by 5-methyltetrahydrofolate--homocysteine methyltransferase: metH; 5-methyltetrahydropteroyltriglutamate--homocysteine methyltransferase: metE.
L-Selenomethionine <=> Selenomethionyl-tRNA(Met). ATP + L-Selenomethionine + tRNA(Met) <=> AMP + Diphosphate + Selenomethionyl-tRNA(Met) (R04773, EC 6.1.1.10). Catalysed by methionyl-tRNA synthetase: IM660_05030.
L-Selenocysteine <=> L-Selenocystathionine. O-Succinyl-L-homoserine + L-Selenocysteine <=> L-Selenocystathionine + Succinate (R04946, EC 2.5.1.48). Catalysed by cystathionine gamma-synthase: IM660_12405.
GA2 <=> Lactosylceramide. GA2 + H2O <=> Lactosylceramide + N-Acetyl-D-galactosamine (R03492, EC 3.2.1.52). Catalysed by hexosaminidase: IM660_04685, IM660_18270.
Guanosine 3'-phosphate <=> Guanosine. Guanosine 3'-phosphate + H2O <=> Guanosine + Orthophosphate (R02148, EC 3.1.3.6). Catalysed by 5'/3'-nucleotidase: IM660_16525.
trans-3-Chloroacrylic acid <=> trans-3-Chloroallyl aldehyde. trans-3-Chloroallyl aldehyde + H2O <=> trans-3-Chloroacrylic acid + 2 H+ (R05237, EC 1.2.1.3). Catalysed by aldehyde dehydrogenase (NAD+): IM660_05595.
trans-3-Chloroallyl aldehyde <=> trans-3-Chloro-2-propene-1-ol. trans-3-Chloro-2-propene-1-ol + NAD+ <=> trans-3-Chloroallyl aldehyde + NADH + H+ (R05233, EC 1.1.1.1). Catalysed by alcohol dehydrogenase, propanol-preferring: IM660_00140.
cis-3-Chloroacrylic acid <=> cis-3-Chloroallyl aldehyde. cis-3-Chloroallyl aldehyde + H2O <=> cis-3-Chloroacrylic acid + 2 H+ (R05238, EC 1.2.1.3). Catalysed by aldehyde dehydrogenase (NAD+): IM660_05595.
cis-3-Chloroallyl aldehyde <=> cis-3-Chloro-2-propene-1-ol. cis-3-Chloro-2-propene-1-ol + NAD+ <=> cis-3-Chloroallyl aldehyde + NADH + H+ (R05234, EC 1.1.1.1). Catalysed by alcohol dehydrogenase, propanol-preferring: IM660_00140.
Chloroacetic acid <=> Chloroacetaldehyde. Chloroacetaldehyde + NAD+ + H2O <=> Chloroacetic acid + NADH + H+ (R05286, EC 1.2.1.3). Catalysed by aldehyde dehydrogenase (NAD+): IM660_05595.
Chloroacetic acid <=> Glycolate. Chloroacetic acid + H2O <=> Glycolate + Hydrochloric acid (R05287, EC 3.8.1.2). Catalysed by 2-haloacid dehalogenase: IM660_09780.
Adipate semialdehyde <=> Adipate. Adipate semialdehyde + NADP+ + H2O <=> Adipate + NADPH + H+ (R05099, EC 1.2.1.4). Catalysed by NADP-dependent aldehyde dehydrogenase: IM660_17765.
4-Chlorocatechol <=> 5-Chloro-2-hydroxymuconic semialdehyde. 4-Chlorocatechol + Oxygen <=> 5-Chloro-2-hydroxymuconic semialdehyde (R05406, EC 1.13.11.2). Catalysed by catechol 2,3-dioxygenase: IM660_17525.
L-Allothreonine <=> Glycine. L-Allothreonine <=> Glycine + Acetaldehyde (R06171, EC 4.1.2.48). Catalysed by threonine aldolase: IM660_16285.
(R)-Lipoate <=> Lipoyl-AMP. ATP + (R)-Lipoate <=> Diphosphate + Lipoyl-AMP (R07770, EC 6.3.1.20). Catalysed by lipoate---protein ligase: IM660_12860.
1D-chiro-Inositol <=> 1-Keto-D-chiro-inositol. 1D-chiro-Inositol + NAD+ <=> 1-Keto-D-chiro-inositol + NADH + H+ (R09951, EC 1.1.1.369). Catalysed by myo-inositol 2-dehydrogenase / D-chiro-inositol 1-dehydrogenase: IM660_08745, IM660_18555, IM660_19125.
Linamarin <=> Acetone cyanohydrin. Linamarin + H2O <=> Acetone cyanohydrin + beta-D-Glucose (R10040, EC 3.2.1.21). Catalysed by beta-glucosidase: IM660_18480, IM660_19240; beta-glucosidase: IM660_02815, IM660_11785, IM660_13290, IM660_16145.
(S)-2-Aminobutanoate <=> 2-Oxobutanoate. (S)-2-Aminobutanoate + 2-Oxoglutarate <=> 2-Oxobutanoate + L-Glutamate (R10991, EC 2.6.1.42). Catalysed by branched-chain amino acid aminotransferase: IM660_12875, IM660_12880.
(R)-Lipoate <=> Enzyme N6-(lipoyl)lysine. ATP + (R)-Lipoate + [Lipoyl-carrier protein]-L-lysine <=> Protein N6-(lipoyl)lysine + AMP + Diphosphate (R11143, EC 6.3.1.20). Catalysed by lipoate---protein ligase: IM660_12860.
(R)-Lipoate <=> Lipoylprotein. ATP + (R)-Lipoate + Glycine cleavage system H <=> Lipoylprotein + AMP + Diphosphate (R12433, EC 6.3.1.20). Catalysed by lipoate---protein ligase: IM660_12860.
Dihydrolipoate <=> Dihydrolipoyl-AMP. ATP + Dihydrolipoate <=> Dihydrolipoyl-AMP + Diphosphate (R12434). Catalysed by lipoate---protein ligase: IM660_12860.
Daidzin <=> Daidzein. Daidzin + H2O <=> Daidzein + beta-D-Glucose (R13051, EC 3.2.1.21). Catalysed by beta-glucosidase: IM660_18480, IM660_19240; beta-glucosidase: IM660_02815, IM660_11785, IM660_13290, IM660_16145.
Acyl-[acyl-carrier protein] + Malonyl-[acyl-carrier protein] <=> 3-Oxoacyl-[acyl-carrier protein] + CO2 + Acyl-carrier protein (R02768, EC 2.3.1.179). Catalysed by 3-oxoacyl-[acyl-carrier-protein] synthase II: IM660_10800.

## Other genes on the map
atpB (IM660_13380): F0F1 ATP synthase subunit A [K02108]
IM660_13370: F0F1 ATP synthase subunit B [K02109]
atpE (IM660_13375): ATP synthase F0 subunit C [K02110]
IM660_13360: F0F1 ATP synthase subunit alpha [K02111; EC 7.1.2.2, 7.2.2.1]
atpD (IM660_13350): F0F1 ATP synthase subunit beta [K02112; EC 7.1.2.2, 7.2.2.1]
IM660_13365: F0F1 ATP synthase subunit delta [K02113]
IM660_13345: F0F1 ATP synthase subunit epsilon [K02114]
IM660_13355: F0F1 ATP synthase subunit gamma [K02115]
ctaD (IM660_10500): cytochrome c oxidase subunit I [K02274; EC 7.1.1.9]
coxB (IM660_10505): cytochrome c oxidase subunit II [K02275; EC 7.1.1.9]
IM660_10470: heme-copper oxidase subunit III [K02276; EC 7.1.1.9]
IM660_02095: 6-phosphogluconolactonase [K02564; EC 3.5.99.6]
nagB (IM660_16490): glucosamine-6-phosphate deaminase [K02564; EC 3.5.99.6]
IM660_18745: 6-phosphogluconolactonase [K02564; EC 3.5.99.6]
IM660_07900: penicillin-binding protein 2 [K03587; EC 3.4.16.4]
IM660_14865: NAD(P)/FAD-dependent oxidoreductase [K03885; EC 1.6.5.9]
IM660_19485: FAD-dependent oxidoreductase [K03885; EC 1.6.5.9]
IM660_10475: c-type cytochrome [K03889; EC 7.1.1.8]
IM660_10480: Rieske (2Fe-2S) protein [K03890; EC 7.1.1.8]
IM660_10485: ubiquinol-cytochrome c reductase cytochrome b subunit [K03891; EC 7.1.1.8]
IM660_00645: penicillin-binding protein 2 [K05364]
dacB (IM660_03615): D-alanyl-D-alanine carboxypeptidase/D-alanyl-D-alanine-endopeptidase [K07259; EC 3.4.16.4, 3.4.21.-]
IM660_06725: M15 family metallopeptidase [K07260; EC 3.4.17.14]
IM660_06920: DoxX family protein [K16937; EC 1.8.5.2]
IM660_02560: AGE family epimerase/isomerase [K18479; EC 5.3.1.31]
pbp4b (IM660_16240): penicillin binding protein PBP4B [K21469; EC 3.4.16.4]
IM660_10495: cytochrome c oxidase subunit 4 [K27109; EC 7.1.1.9]

## Modules complete in this genome
Valine/isoleucine biosynthesis, pyruvate => valine / 2-oxobutanoate => isoleucine (M00019)
Serine biosynthesis, glycerate-3P => serine (M00020)
Cysteine biosynthesis, serine => cysteine (M00021)
C10-C20 isoprenoid biosynthesis, bacteria (M00364)
C10-C20 isoprenoid biosynthesis, archaea (M00365)
Histidine biosynthesis, PRPP => histidine (M00026)
Ornithine biosynthesis, glutamate => ornithine (M00028)
De novo purine biosynthesis, PRPP + glutamine => IMP (M00048)
Adenine ribonucleotide biosynthesis, IMP => ADP,ATP (M00049)
Guanine ribonucleotide biosynthesis, IMP => GDP,GTP (M00050)
Pyrimidine ribonucleotide biosynthesis, UMP => UDP/UTP,CDP/CTP (M00052)
Ectoine biosynthesis, aspartate => ectoine (M00033)
Deoxyribonucleotide biosynthesis, ADP/GDP/CDP/UDP => dATP/dGTP/dCTP/dUTP (M00053)
beta-Oxidation, acyl-CoA synthesis (M00086)
Glucuronate degradation, glucuronate => pyruvate + glyceraldehyde-3P (M00061)
NADH:quinone oxidoreductase, prokaryotes (M00144)
Citrate cycle, first carbon oxidation, oxaloacetate => 2-oxoglutarate (M00010)
Citrate cycle, second carbon oxidation, 2-oxoglutarate => oxaloacetate (M00011)
Glycolysis, core module involving three-carbon compounds (M00002)
Gluconeogenesis, oxaloacetate => fructose-6P (M00003)
Pentose phosphate pathway (Pentose phosphate cycle) (M00004)
PRPP biosynthesis, ribose-5P => PRPP (M00005)
Pentose phosphate pathway, oxidative phase, glucose-6P => ribulose-5P (M00006)
Glycolysis (Embden-Meyerhof pathway), glucose => pyruvate (M00001)
NAD biosynthesis, aspartate => quinolinate => NAD (M00115)
Pentose phosphate pathway, non-oxidative phase, fructose-6P => ribose-5P (M00007)
Citrate cycle (TCA cycle, Krebs cycle) (M00009)
Proline biosynthesis, glutamate => proline (M00015)
Lysine biosynthesis, succinyl-DAP pathway, aspartate => lysine (M00016)
Methionine biosynthesis, aspartate => homoserine => methionine (M00017)
Threonine biosynthesis, aspartate => homoserine => threonine (M00018)
Coenzyme A biosynthesis, pantothenate => CoA (M00120)
C5 isoprenoid biosynthesis, non-mevalonate pathway (M00096)
Cytochrome bc1 complex respiratory unit (M00151)
Cytochrome c oxidase, prokaryotes (M00155)
UDP-Glc biosynthesis, Glc => UDP-Glc (M00549)
Galactonate degradation, De Ley-Doudoroff pathway, galactonate => glycerate-3P (M00552)
Glycine cleavage system (M00621)
Galactose degradation, Leloir pathway, galactose => alpha-D-glucose-1P (M00632)
UDP-Gal biosynthesis, Gal => UDP-Gal (M00554)
Isoleucine biosynthesis, threonine => 2-oxobutanoate => isoleucine (M00570)
F-type ATPase, prokaryotes and chloroplasts (M00157)
Phosphate acetyltransferase-acetate kinase pathway, acetyl-CoA => acetate (M00579)
Leucine biosynthesis, 2-oxoisovalerate => 2-oxoisocaproate (M00432)
CAM (Crassulacean acid metabolism), dark (M00168)
Pyruvate oxidation, pyruvate => acetyl-CoA (M00307)
Arginine biosynthesis, ornithine => arginine (M00844)
Siroheme biosynthesis, glutamyl-tRNA => siroheme (M00846)
Glycogen biosynthesis, glucose-1P => glycogen/starch (M00854)
Lipoic acid biosynthesis, plants and bacteria, octanoyl-ACP => dihydrolipoyl-E2/H (M00881)
Pyrimidine deoxyribonucleotide biosynthesis, UDP => dTTP (M00938)
Proline degradation, proline => glutamate (M00970)
UDP-GlcNAc biosynthesis, prokaryotes, Fru-6P => UDP-GlcNAc (M00909)
Pyridoxal phosphate biosynthesis, R5P + glyceraldehyde-3P + glutamine => pyridoxal-P (M00916)
UDP-MurNAc biosynthesis, Fru-6P => UDP-MurNAc (M00995)
Methylcitrate cycle (M00982)
GDP-Man biosynthesis, Fru-6P => GDP-Man (M01000)

## Related pathways
Glycolysis / Gluconeogenesis; Citrate cycle (TCA cycle); Pentose phosphate pathway; Pentose and glucuronate interconversions; Fructose and mannose metabolism; Galactose metabolism; Ascorbate and aldarate metabolism; Fatty acid biosynthesis; Fatty acid degradation; Mycolic acid biosynthesis; Ubiquinone and other terpenoid-quinone biosynthesis; Oxidative phosphorylation; Arginine biosynthesis; Purine metabolism; Pyrimidine metabolism; Alanine, aspartate and glutamate metabolism; Glycine, serine and threonine metabolism; Monobactam biosynthesis; Cysteine and methionine metabolism; Valine, leucine and isoleucine degradation; Valine, leucine and isoleucine biosynthesis; Lysine biosynthesis; Lysine degradation; Penicillin and cephalosporin biosynthesis; Arginine and proline metabolism; Carbapenem biosynthesis; Histidine metabolism; Tyrosine metabolism; Phenylalanine metabolism; Chlorocyclohexane and chlorobenzene degradation; Benzoate degradation; Tryptophan metabolism; Phenylalanine, tyrosine and tryptophan biosynthesis; Novobiocin biosynthesis; beta-Alanine metabolism; Taurine and hypotaurine metabolism; Selenocompound metabolism; Cyanoamino acid metabolism; D-Amino acid metabolism; Glutathione metabolism; Starch and sucrose metabolism; Other glycan degradation; Other types of O-glycan biosynthesis; Mannose type O-glycan biosynthesis; Amino sugar and nucleotide sugar metabolism; Streptomycin biosynthesis; Polyketide sugar unit biosynthesis; O-Antigen nucleotide sugar biosynthesis; O-Antigen repeat unit biosynthesis; Exopolysaccharide biosynthesis; Peptidoglycan biosynthesis; Teichoic acid biosynthesis; Glycerolipid metabolism; Inositol phosphate metabolism; Glycerophospholipid metabolism; alpha-Linolenic acid metabolism; Sphingolipid metabolism; Pyruvate metabolism; Xylene degradation; Chloroalkane and chloroalkene degradation; Naphthalene degradation; Aminobenzoate degradation; Glyoxylate and dicarboxylate metabolism; Propanoate metabolism; Styrene degradation; Butanoate metabolism; C5-Branched dibasic acid metabolism; One carbon pool by folate; Methane metabolism; Carbon fixation by Calvin cycle; Other carbon fixation pathways; Thiamine metabolism; Riboflavin metabolism; Vitamin B6 metabolism; Nicotinate and nicotinamide metabolism; Pantothenate and CoA biosynthesis; Biotin metabolism; Lipoic acid metabolism; Folate biosynthesis; Porphyrin metabolism; Terpenoid backbone biosynthesis; Carotenoid biosynthesis; Pinene, camphor and geraniol degradation; Nitrogen metabolism; Sulfur metabolism; Caprolactam degradation; Degradation of flavonoids; Biosynthesis of various plant secondary metabolites; Biosynthesis of unsaturated fatty acids
